AGORA2 Escherichia coli 2730350: Vitamin B2 metabolism
Organism: Escherichia coli 2730350
15 reactions and 18 genes.

1. 3,4-Dihydroxy-2-butanone-4-phosphate synthase (DB4PS), EC 4.1.99.12
   D-ribulose 5-phosphate(2-) => 3,4-dihydroxy-2-butanone 4-phosphate + Formate + H+  (cytosol)
   Genes: 1116005.3.3058_6.peg

2. riboflavin synthase (RBFSa), EC 2.5.1.9
   4-(1-D-Ribitylamino)-5-aminouracil + 3,4-dihydroxy-2-butanone 4-phosphate => 6,7-Dimethyl-8-(1-D-ribityl)lumazine + 2 H2O + phosphate  (cytosol)
   Genes: 1116005.3.382_8.peg

3. riboflavin synthase (RBFSb), EC 2.5.1.9
   2 6,7-Dimethyl-8-(1-D-ribityl)lumazine => 4-(1-D-Ribitylamino)-5-aminouracil + Riboflavin  (cytosol)
   Genes: 1116005.3.1643_10.peg

4. Riboflavin Kinase (RBFK), EC 2.7.1.26
   ATP + Riboflavin => ADP + FMN + H+  (cytosol)
   Genes: 1116005.3.7_19_17.peg

5. Acid Phosphatase (FMN) (ACP1_FMN_), EC 3.1.3.2
   FMN + H2O => phosphate + Riboflavin  (cytosol)
   Genes: WP_000114234.1

6. FMN Adenylyltransferase (FMNAT), EC 2.7.7.2
   ATP + FMN + H+ => FAD + Diphosphate  (cytosol)
   Genes: 1116005.3.7_19_17.peg

7. FMN reductase (FMNRx), EC 1.5.1.29
   FMN + H+ + NADH => Reduced FMN + NAD+  (cytosol)
   Genes: WP_001391237.1 or EC2730350_RS04860

8. diaminohydroxyphosphoribosylaminopryrimidine deaminase (25drapp) (DHPPDA2), EC 3.5.4.26
   2,5-Diamino-6-(ribosylamino)-4-(3H)-pyrimidinone 5-phosphate + H2O + H+ => 5-Amino-6-(5-phosphoribosylamino)uracil + Ammonium  (cytosol)
   Genes: 1116005.3.381_2_5.peg

9. 5-amino-6-(5-phosphoribosylamino)uracil reductase (APRAUR), EC 1.1.1.193
   5-Amino-6-(5-phosphoribosylamino)uracil + H+ + NADPH => 5-Amino-6-(5-phosphoribitylamino)uracil + NADP+  (cytosol)
   Genes: 1116005.3.381_2_5.peg

10. pyrimidine phosphatase (PMDPHT), EC 3.1.3.-
   5-Amino-6-(5-phosphoribitylamino)uracil + H2O => 4-(1-D-Ribitylamino)-5-aminouracil + phosphate  (cytosol)

11. Ferroxidase (FERO), EC 1.16.3.1
   4 Fe2+ + 4 H+ + O2 => 4 Fe3+ + 2 H2O  (cytosol)
   Genes: EC2730350_RS04140

12. GTP cyclohydrolase II (GTPCII), EC 3.5.4.25
   GTP + 3 H2O => 2,5-Diamino-6-hydroxy-4-(5-phosphoribosylamino)-pyrimidine + Formate + 2 H+ + Diphosphate  (cytosol)
   Genes: 1116005.3.1312.peg

13. diaminohydroxyphosphoribosylaminopyrimidine deaminase (DHPPDA), EC 3.5.4.26
   2,5-Diamino-6-hydroxy-4-(5-phosphoribosylamino)-pyrimidine + H2O + H+ => 5-Amino-6-(5-phosphoribosylamino)uracil + Ammonium  (cytosol)
   Genes: (EC2730350_RS01925 and EC2730350_RS01925) or (WP_001299798.1 or EC2730350_RS14650)

14. GTP diphosphokinase (GTPDPK), EC 2.7.6.5
   ATP + GTP => AMP + Guanosine 3-diphosphate 5-triphosphate + H+  (cytosol)
   Genes: EC2730350_RS14100 or EC2730350_RS18795 or WP_000226815.1

15. 5-Nucleotidase (dTMP) (NTD5_a), EC 3.1.3.35, 3.1.3.5, 3.1.3.89
   H2O + NMN => phosphate + N-Ribosylnicotinamide  (cytosol)
   Genes: EC2730350_RS02260 or EC2730350_RS21040

Genes: WP_000114234.1, 1116005.3.381_2_5.peg, 1116005.3.3058_6.peg, EC2730350_RS01925, WP_001299798.1, EC2730350_RS14650, EC2730350_RS04140, 1116005.3.7_19_17.peg, WP_001391237.1, EC2730350_RS04860, 1116005.3.1312.peg, EC2730350_RS14100, EC2730350_RS18795, WP_000226815.1, EC2730350_RS02260, EC2730350_RS21040, 1116005.3.382_8.peg, 1116005.3.1643_10.peg